AGORA2 Actinomyces turicensis ACS 279 V Col4: Starch and sucrose metabolism
Organism: Actinomyces turicensis ACS 279 V Col4
8 reactions and 4 genes.

reaction | equation | compartment | EC | gene rule | PMID
AMALT1: Amylomaltase (maltotriose) | Maltose + maltotriose → D-glucose + Maltotetraose | cytosol | 2.4.1.25 | g.28017.CDS.1344 | -
AMALT2: Amylomaltase (maltotetraose) | Maltose + Maltotetraose → D-glucose + maltopentaose | cytosol | 2.4.1.25 | g.28017.CDS.1344 | -
AMALT3: Amylomaltase (maltopentaose) | Maltose + maltopentaose → D-glucose + Maltohexaose | cytosol | 2.4.1.25 | g.28017.CDS.1344 | -
AMALT4: Amylomaltase (maltohexaose) | Maltose + Maltohexaose → D-glucose + maltoheptaose | cytosol | 2.4.1.25 | g.28017.CDS.1344 | -
FFSD: beta-fructofuranosidase | H2O + Sucrose 6-phosphate → D-Fructose + D-Glucose 6-phosphate | cytosol | 3.2.1.26 | g.28017.CDS.159 | -
GLCP: glycogen phosphorylase | Glycogen + phosphate → D-Glucose 1-phosphate | cytosol | - | g.28017.CDS.566 | -
MALT: Alpha-Glucosidase | H2O + Maltose → 2 D-glucose | cytosol | 3.2.1.20 | g.28017.CDS.694 | -
TRE6PH: trehalose-6-phosphate hydrolase | H2O + alpha,alpha-Trehalose 6-phosphate → D-Glucose 6-phosphate + D-glucose | cytosol | 3.2.1.93 | - | -